GCA_900106755.1 (dienerlab/2026_strain_course): pyruvate decarboxylation to acetyl CoA
Organism: an organism or community that the file does not name
9 reactions and 8 genes.

1. pyruvate:thiamin diphosphate acetaldehydetransferase (decarboxylating) (rxn00011_c0), EC 2.2.1.6
   Pyruvate + H+ + TPP => CO2 + 2-Hydroxyethyl-ThPP  (cytosol)
   Genes: FNNN01000004_1_155 or FNNN01000026_1_16
   KEGG R00014; MetaNetX MNXR102428

2. pyruvate:NAD+ 2-oxidoreductase (CoA-acetylating) (rxn00154_c0), EC 1.2.1.104
   Pyruvate + NAD + CoA => CO2 + NADH + Acetyl-CoA  (cytosol)
   Genes: FNNN01000004_1_155 or FNNN01000007_1_163 or FNNN01000007_1_165 or FNNN01000008_1_99
   KEGG R00209; MetaNetX MNXR102425

3. acetyl-CoA:enzyme N6-(dihydrolipoyl)lysine S-acetyltransferase (rxn01871_c0), EC 2.3.1.12
   Acetyl-CoA + Dihydrolipoamide <=> CoA + S-Acetyldihydrolipoamide  (cytosol)
   Genes: FNNN01000007_1_163
   MetaNetX MNXR102430

4. glycine synthase (rxn00908_c0), EC 1.4.4.2
   NAD + Glycine + Tetrahydrofolate => CO2 + NADH + NH3 + 5-10-Methylenetetrahydrofolate  (cytosol)
   Genes: FNNN01000003_1_102
   KEGG R01221; MetaNetX MNXR100330

5. Dihydrolipoamide:NAD+ oxidoreductase (rxn01241_c0), EC 1.8.1.4
   NAD + Dihydrolipoamide <=> H+ + NADH + Lipoamide  (cytosol)
   Genes: FNNN01000007_1_165 or FNNN01000008_1_99 or FNNN01000015_1_79 or FNNN01000020_1_83
   KEGG R01698; MetaNetX MNXR100066

6. 2-oxoadipate dehydrogenase complex (rxn01418_c0), EC 1.8.1.4
   H+ + NAD + CoA + 2-Oxoadipate => CO2 + NADH + Glutaryl-CoA  (cytosol)
   Genes: FNNN01000007_1_163 or FNNN01000007_1_165 or FNNN01000008_1_99 or FNNN01000015_1_79 or FNNN01000020_1_83
   KEGG R01933; MetaNetX MNXR94818

7. dihydrolipoylprotein:NAD+ oxidoreductase (rxn06493_c0), EC 1.8.1.4
   NAD + Dihydrolipolprotein <=> H+ + NADH + Lipoylprotein  (cytosol)
   Genes: FNNN01000007_1_165 or FNNN01000008_1_99 or FNNN01000015_1_79 or FNNN01000020_1_83
   KEGG R03815; MetaNetX MNXR100069

8. 2-Oxoglutarate dehydrogenase complex (rxn08094_c0), EC 1.8.1.4
   NAD + 2-Oxoglutarate + CoA => CO2 + NADH + Succinyl-CoA  (cytosol)
   Genes: FNNN01000007_1_163 or FNNN01000007_1_165 or FNNN01000008_1_99 or FNNN01000015_1_79 or FNNN01000020_1_83
   KEGG R08549; MetaNetX MNXR95655

9. enzyme N6-(dihydrolipoyl)lysine:NAD+ oxidoreductase (rxn15694_c0), EC 1.8.1.4
   NAD + Dihydrolipoamide-E <=> H+ + NADH + Enzyme N6-(lipoyl)lysine  (cytosol)
   Genes: FNNN01000007_1_165 or FNNN01000008_1_99 or FNNN01000015_1_79 or FNNN01000020_1_83

Genes: FNNN01000004_1_155, FNNN01000026_1_16, FNNN01000007_1_163, FNNN01000007_1_165, FNNN01000008_1_99, FNNN01000003_1_102, FNNN01000015_1_79, FNNN01000020_1_83